One subsystem of SRR9206397.asm1 (Gibbons-Lab/2021_microbiome_course_data), a genome-scale metabolic model of an organism or community that the file does not name: 19 reactions and 7 genes.
The model file names no subsystems; reactions are grouped by the subsystem or pathway that their identifiers have in BiGG, VMH, KEGG or MetaCyc, so a group may be only a fragment of its pathway.

1. Beta-ureidopropionase, EC 3.5.1.6
   N-Carbamoyl-beta-alanine + H2O + 2 H+ => Beta-Alanine + CO2 + Ammonium  (cytosol)
   Genes: k141_131_80

2. DATP:cytidine 5'-phosphotransferase, EC 2.7.1.48
   Cytidine + DATP => CMP + DADP + H+  (cytosol)
   Genes: k141_145_47

3. DATP:uridine 5'-phosphotransferase, EC 2.7.1.48
   DATP + Uridine => DADP + H+ + UMP  (cytosol)
   Genes: k141_145_47

4. DCMP deaminase, EC 3.5.4.12
   DCMP + H2O + H+ => DUMP + Ammonium  (cytosol)
   Genes: k141_133_5 or k141_78_6

5. DGTP:cytidine 5'-phosphotransferase, EC 2.7.1.48
   Cytidine + DGTP => CMP + DGDP + H+  (cytosol)
   Genes: k141_145_47

6. DGTP:uridine 5'-phosphotransferase, EC 2.7.1.48
   DGTP + Uridine => DGDP + H+ + UMP  (cytosol)
   Genes: k141_145_47

7. DTTP:cytidine 5'-phosphotransferase, EC 2.7.1.48
   Cytidine + DTTP => CMP + DTDP + H+  (cytosol)
   Genes: k141_145_47

8. DTTP:uridine 5'-phosphotransferase, EC 2.7.1.48
   DTTP + Uridine => DTDP + H+ + UMP  (cytosol)
   Genes: k141_145_47

9. RNTR3_2
   CTP + Reduced FMN => DCTP + FMN C17H19N4O9P + H2O  (cytosol)
   Genes: k141_158_5

10. DCTP:cytidine 5'-phosphotransferase, EC 2.7.1.48
   Cytidine + DCTP => CMP + DCDP + H+  (cytosol)
   Genes: k141_145_47

11. DCTP:uridine 5'-phosphotransferase, EC 2.7.1.48
   DCTP + Uridine => DCDP + H+ + UMP  (cytosol)
   Genes: k141_145_47

12. RNTR4_2
   Reduced FMN + UTP => DUTP + FMN C17H19N4O9P + H2O  (cytosol)
   Genes: k141_158_5

13. DUTP:cytidine 5'-phosphotransferase, EC 2.7.1.48
   Cytidine + DUTP <=> CMP + DUDP + H+  (cytosol)
   Genes: k141_145_47

14. DUTP:uridine 5'-phosphotransferase, EC 2.7.1.48
   DUTP + Uridine => DUDP + H+ + UMP  (cytosol)
   Genes: k141_145_47

15. UTP:cytidine 5'-phosphotransferase, EC 2.7.1.48
   Cytidine + UTP => CMP + H+ + UDP  (cytosol)
   Genes: k141_145_47

16. UTP:uridine 5'-phosphotransferase, EC 2.7.1.48
   Uridine + UTP => H+ + UDP + UMP  (cytosol)
   Genes: k141_145_47

17. ITP:cytidine 5'-phosphotransferase, EC 2.7.1.48
   Cytidine + ITP => CMP + H+ + IDP  (cytosol)
   Genes: k141_145_47 or k141_78_103

18. Pyruvate kinase(5), EC 2.7.1.40
   H+ + IDP + Phosphoenolpyruvate => ITP + Pyruvate  (cytosol)
   Genes: k141_74_13

19. Uridine kinase (ITP:Uridine), EC 2.7.1.48
   ITP + Uridine => H+ + IDP + UMP  (cytosol)
   Genes: k141_145_47 or k141_78_103

Subsystem: Pyrimidine metabolism